One subsystem of BOFsensitivity_Pt (jdtibochab/sensitivityAnalysis), a genome-scale metabolic model of Phaeodactylum tricornutum CCAP 1055/1: 628 reactions and 32 genes (part 5 of 5).

506. CDP-ethanolamine: diacylglycerol ethanolamine phosphotransferase (22:6(4Z,7Z,10Z,13Z,16Z,19Z)/18:3(6Z,9Z,12Z))
   CDPethanolamine + 1,2-Diacyl-sn-glycerol(22:6(4Z,7Z,10Z,13Z,16Z,19Z)/18:3(6Z,9Z,12Z)) => H+ + CMP + Phosphatidylethanolamine(22:6(4Z,7Z,10Z,13Z,16Z,19Z)/18:3(6Z,9Z,12Z))  (cytosol)
   Genes: PHATRDRAFT_37086 or PHATRDRAFT_33864

507. CDP-ethanolamine: diacylglycerol ethanolamine phosphotransferase (14:0/18:3(9Z,12Z,15Z))
   CDPethanolamine + 1,2-Diacyl-sn-glycerol(14:0/18:3(9Z,12Z,15Z)) => H+ + CMP + Phosphatidylethanolamine(14:0/18:3(9Z,12Z,15Z))  (cytosol)
   Genes: PHATRDRAFT_37086 or PHATRDRAFT_33864

508. CDP-ethanolamine: diacylglycerol ethanolamine phosphotransferase (16:0/18:3(9Z,12Z,15Z))
   CDPethanolamine + 1,2-Diacyl-sn-glycerol(16:0/18:3(9Z,12Z,15Z)) => H+ + CMP + Phosphatidylethanolamine(16:0/18:3(9Z,12Z,15Z))  (cytosol)
   Genes: PHATRDRAFT_37086 or PHATRDRAFT_33864

509. CDP-ethanolamine: diacylglycerol ethanolamine phosphotransferase (16:1(9Z)/18:3(9Z,12Z,15Z))
   CDPethanolamine + 1,2-Diacyl-sn-glycerol(16:1(9Z)/18:3(9Z,12Z,15Z)) => H+ + CMP + Phosphatidylethanolamine(16:1(9Z)/18:3(9Z,12Z,15Z))  (cytosol)
   Genes: PHATRDRAFT_37086 or PHATRDRAFT_33864

510. CDP-ethanolamine: diacylglycerol ethanolamine phosphotransferase (18:0/18:3(9Z,12Z,15Z))
   CDPethanolamine + 1,2-Diacyl-sn-glycerol(18:0/18:3(9Z,12Z,15Z)) => H+ + CMP + Phosphatidylethanolamine(18:0/18:3(9Z,12Z,15Z))  (cytosol)
   Genes: PHATRDRAFT_37086 or PHATRDRAFT_33864

511. CDP-ethanolamine: diacylglycerol ethanolamine phosphotransferase (18:2(9Z,12Z)/18:3(9Z,12Z,15Z))
   CDPethanolamine + 1,2-Diacyl-sn-glycerol(18:2(9Z,12Z)/18:3(9Z,12Z,15Z)) => H+ + CMP + Phosphatidylethanolamine(18:2(9Z,12Z)/18:3(9Z,12Z,15Z))  (cytosol)
   Genes: PHATRDRAFT_37086 or PHATRDRAFT_33864

512. CDP-ethanolamine: diacylglycerol ethanolamine phosphotransferase (18:1(9Z)/18:3(9Z,12Z,15Z))
   CDPethanolamine + 1,2-Diacyl-sn-glycerol(18:1(9Z)/18:3(9Z,12Z,15Z)) => H+ + CMP + Phosphatidylethanolamine(18:1(9Z)/18:3(9Z,12Z,15Z))  (cytosol)
   Genes: PHATRDRAFT_37086 or PHATRDRAFT_33864

513. CDP-ethanolamine: diacylglycerol ethanolamine phosphotransferase (20:5(5Z,8Z,11Z,14Z,17Z)/18:3(9Z,12Z,15Z))
   CDPethanolamine + 1,2-Diacyl-sn-glycerol(20:5(5Z,8Z,11Z,14Z,17Z)/18:3(9Z,12Z,15Z)) => H+ + CMP + Phosphatidylethanolamine(20:5(5Z,8Z,11Z,14Z,17Z)/18:3(9Z,12Z,15Z))  (cytosol)
   Genes: PHATRDRAFT_37086 or PHATRDRAFT_33864

514. CDP-ethanolamine: diacylglycerol ethanolamine phosphotransferase (22:6(4Z,7Z,10Z,13Z,16Z,19Z)/18:3(9Z,12Z,15Z))
   CDPethanolamine + 1,2-Diacyl-sn-glycerol(22:6(4Z,7Z,10Z,13Z,16Z,19Z)/18:3(9Z,12Z,15Z)) => H+ + CMP + Phosphatidylethanolamine(22:6(4Z,7Z,10Z,13Z,16Z,19Z)/18:3(9Z,12Z,15Z))  (cytosol)
   Genes: PHATRDRAFT_37086 or PHATRDRAFT_33864

515. CDP-ethanolamine: diacylglycerol ethanolamine phosphotransferase (14:0/20:4(5Z,8Z,11Z,14Z))
   CDPethanolamine + 1,2-Diacyl-sn-glycerol(14:0/20:4(5Z,8Z,11Z,14Z)) => H+ + CMP + Phosphatidylethanolamine(14:0/20:4(5Z,8Z,11Z,14Z))  (cytosol)
   Genes: PHATRDRAFT_37086 or PHATRDRAFT_33864

516. CDP-ethanolamine: diacylglycerol ethanolamine phosphotransferase (16:0/20:4(5Z,8Z,11Z,14Z))
   CDPethanolamine + 1,2-Diacyl-sn-glycerol(16:0/20:4(5Z,8Z,11Z,14Z)) => H+ + CMP + Phosphatidylethanolamine(16:0/20:4(5Z,8Z,11Z,14Z))  (cytosol)
   Genes: PHATRDRAFT_37086 or PHATRDRAFT_33864

517. CDP-ethanolamine: diacylglycerol ethanolamine phosphotransferase (16:1(9Z)/20:4(5Z,8Z,11Z,14Z))
   CDPethanolamine + 1,2-Diacyl-sn-glycerol(16:1(9Z)/20:4(5Z,8Z,11Z,14Z)) => H+ + CMP + Phosphatidylethanolamine(16:1(9Z)/20:4(5Z,8Z,11Z,14Z))  (cytosol)
   Genes: PHATRDRAFT_37086 or PHATRDRAFT_33864

518. CDP-ethanolamine: diacylglycerol ethanolamine phosphotransferase (18:0/20:4(5Z,8Z,11Z,14Z))
   CDPethanolamine + 1,2-Diacyl-sn-glycerol(18:0/20:4(5Z,8Z,11Z,14Z)) => H+ + CMP + Phosphatidylethanolamine(18:0/20:4(5Z,8Z,11Z,14Z))  (cytosol)
   Genes: PHATRDRAFT_37086 or PHATRDRAFT_33864

519. CDP-ethanolamine: diacylglycerol ethanolamine phosphotransferase (18:2(9Z,12Z)/20:4(5Z,8Z,11Z,14Z))
   CDPethanolamine + 1,2-Diacyl-sn-glycerol(18:2(9Z,12Z)/20:4(5Z,8Z,11Z,14Z)) => H+ + CMP + Phosphatidylethanolamine(18:2(9Z,12Z)/20:4(5Z,8Z,11Z,14Z))  (cytosol)
   Genes: PHATRDRAFT_37086 or PHATRDRAFT_33864

520. CDP-ethanolamine: diacylglycerol ethanolamine phosphotransferase (18:1(9Z)/20:4(5Z,8Z,11Z,14Z))
   CDPethanolamine + 1,2-Diacyl-sn-glycerol(18:1(9Z)/20:4(5Z,8Z,11Z,14Z)) => H+ + CMP + Phosphatidylethanolamine(18:1(9Z)/20:4(5Z,8Z,11Z,14Z))  (cytosol)
   Genes: PHATRDRAFT_37086 or PHATRDRAFT_33864

521. CDP-ethanolamine: diacylglycerol ethanolamine phosphotransferase (20:5(5Z,8Z,11Z,14Z,17Z)/20:4(5Z,8Z,11Z,14Z))
   CDPethanolamine + 1,2-Diacyl-sn-glycerol(20:5(5Z,8Z,11Z,14Z,17Z)/20:4(5Z,8Z,11Z,14Z)) => H+ + CMP + Phosphatidylethanolamine(20:5(5Z,8Z,11Z,14Z,17Z)/20:4(5Z,8Z,11Z,14Z))  (cytosol)
   Genes: PHATRDRAFT_37086 or PHATRDRAFT_33864

522. CDP-ethanolamine: diacylglycerol ethanolamine phosphotransferase (22:6(4Z,7Z,10Z,13Z,16Z,19Z)/20:4(5Z,8Z,11Z,14Z))
   CDPethanolamine + 1,2-Diacyl-sn-glycerol(22:6(4Z,7Z,10Z,13Z,16Z,19Z)/20:4(5Z,8Z,11Z,14Z)) => H+ + CMP + Phosphatidylethanolamine(22:6(4Z,7Z,10Z,13Z,16Z,19Z)/20:4(5Z,8Z,11Z,14Z))  (cytosol)
   Genes: PHATRDRAFT_37086 or PHATRDRAFT_33864

523. Phosphoethanolamine N-methyl transferase
   S-Adenosyl-L-methionine + Ethanolamine phosphate <=> H+ + S-Adenosyl-L-homocysteine + N-Methylethanolamine phosphate  (cytosol)
   Genes: PHATRDRAFT_39710

524. Phosphoethanolamine N-dimethyl transferase
   S-Adenosyl-L-methionine + N-Methylethanolamine phosphate <=> H+ + S-Adenosyl-L-homocysteine + Phosphodimethylethanolamine  (cytosol)
   Genes: PHATRDRAFT_39710

525. Phosphoethanolamine N-trimethyl transferase
   S-Adenosyl-L-methionine + Phosphodimethylethanolamine <=> H+ + S-Adenosyl-L-homocysteine + Choline phosphate  (cytosol)
   Genes: PHATRDRAFT_39710

526. Choline phosphate cytididyltransferase, EC 2.7.7.15
   H+ + CTP + Choline phosphate => Diphosphate + CDPcholine  (cytosol)
   Genes: PHATRDRAFT_44584

527. Lysophosphatidylethanolamine hydrolase (16:0)
   H2O + 1-Acyl-sn-glycero-3-phosphoethanolamine (n-C16:0) => H+ + Hexadecanoate (n-C16:0) + Sn-Glycero-3-phosphoethanolamine  (cytosol)
   Genes: PHATRDRAFT_33720 or PHATRDRAFT_52268

528. Lysophosphatidylethanolamine hydrolase (16:1(9Z))
   H2O + 1-Acyl-sn-glycero-3-phosphoethanolamine (n-C16:1) => H+ + Hexadecenoate (n-C16:1) + Sn-Glycero-3-phosphoethanolamine  (cytosol)
   Genes: PHATRDRAFT_33720 or PHATRDRAFT_52268

529. Lysophospholipase (18:0)
   H2O + 1-Acyl-sn-glycero-3-phosphoethanolamine (n-C18:0) => H+ + Octadecanoate (n-C18:0) + Sn-Glycero-3-phosphoethanolamine  (cytosol)
   Genes: PHATRDRAFT_33720 or PHATRDRAFT_52268

530. Lysophosphatidylethanolamine hydrolase (18:1(9Z))
   H2O + 1-Acyl-sn-glycero-3-phosphoethanolamine (n-C18:1) => H+ + Octadecenoate (n-C18:1) + Sn-Glycero-3-phosphoethanolamine  (cytosol)
   Genes: PHATRDRAFT_33720 or PHATRDRAFT_52268

531. Lysophosphatidylethanolamine hydrolase (20:5(5Z,8Z,11Z,14Z,17Z))
   H2O + 1-20:5(5Z,8Z,11Z,14Z,17Z)-2-lysophosphatidylethanolamine => H+ + Timnodonic acid C20:5, n-3 + Sn-Glycero-3-phosphoethanolamine  (cytosol)
   Genes: PHATRDRAFT_33720 or PHATRDRAFT_52268

532. Lysophosphatidylethanolamine hydrolase (22:6(4Z,7Z,10Z,13Z,16Z,19Z))
   H2O + 1-22:6(4Z,7Z,10Z,13Z,16Z,19Z)-2-lysophosphatidylethanolamine => H+ + Cervonic acid, C22:6 n-3 + Sn-Glycero-3-phosphoethanolamine  (cytosol)
   Genes: PHATRDRAFT_33720 or PHATRDRAFT_52268

533. Lysophosphatidylethanolamine hydrolase (18:2(9Z,12Z))
   H2O + 1-18:2(9Z,12Z)-2-lysophosphatidylethanolamine => H+ + Linoleic acid (all cis C18:2) n-6 + Sn-Glycero-3-phosphoethanolamine  (cytosol)
   Genes: PHATRDRAFT_33720 or PHATRDRAFT_52268

534. Phosphatidylglycerol phosphate phosphatase (16:0/16:0) chloroplast
   H2O + Phosphatidylglycerophosphate (dihexadecanoyl, n-C16:0) => Phosphate + Phosphatidylglycerol (dihexadecanoyl, n-C16:0)  (chloroplast)

535. Phosphatidylglycerol sn-2 palmitoyl delta 3 desaturase (16:0/16:1(3E)) chloroplast
   2 H+ + O2 + 2 Reduced ferredoxin + Phosphatidylglycerol (dihexadecanoyl, n-C16:0) => 2 H2O + 2 Oxidized ferredoxin + Phosphatidylglycerol(16:0/16:1(3E))  (chloroplast)
   Genes: PHATRDRAFT_5271

536. Glycerol-3-phosphate dehydrogenase (NAD)
   Glycerol 3-phosphate + Ubiquinone-9 <=> Dihydroxyacetone phosphate + Ubiquinol-9  (mitochondrion)
   Genes: PHATRDRAFT_1129

537. Phosphatidate phosphatase (18:0/16:1(9Z))
   H2O + 1-octadecanoyl-2-9-hexadecenoyl-sn-glycerol-3-phosphate => Phosphate + 1,2-Diacyl-sn-glycerol(18:0/16:1(9Z))  (chloroplast)
   Genes: PHATRDRAFT_32083

538. Phosphatidate phosphatase (16:1(9Z)/18:1(9Z))
   H2O + 1-9-hexadecenoyl-2-9-octadecenoyl-sn-glycerol-3-phosphate => Phosphate + 1,2-Diacyl-sn-glycerol(16:1(9Z)/18:1(9Z))  (chloroplast)
   Genes: PHATRDRAFT_32083

539. Phosphatidate phosphatase (n-C16:0), EC 3.1.3.4
   H2O + 1,2-dihexadecanoyl-sn-glycerol 3-phosphate => Phosphate + 1,2-Diacyl-sn-glycerol (dihexadecanoyl, n-C16:0)  (chloroplast)
   Genes: PHATRDRAFT_32083

540. 2-lysophosphatidylcholine O-acyl transferase (20:5(5Z,8Z,11Z,14Z,17Z)/16:2(9Z,12Z))
   (9Z,12Z)-hexadecadienyl-CoA + 1-20:5(5Z,8Z,11Z,14Z,17Z)-2-lysophosphatidylcholine => CoA + Phosphatidylcholine (20:5(5Z,8Z,11Z,14Z,17Z)/16:2(9Z,12Z))  (cytosol)
   Genes: PHATRDRAFT_20460

541. Phosphatidate phosphatase(14:0/18:2(9Z,12Z))
   H2O + 1-tetradecanoyl-2-9,12-octadecadienoyl-sn-glycerol-3-phosphate => Phosphate + 1,2-Diacyl-sn-glycerol(14:0/18:2(9Z,12Z))  (cytosol)
   Genes: PHATRDRAFT_43773 or PHATRDRAFT_39949 or PHATRDRAFT_40261

542. Diacylglycerol kinase(14:0/18:2(9Z,12Z))
   ATP + 1,2-Diacyl-sn-glycerol(14:0/18:2(9Z,12Z)) => H+ + ADP + 1-tetradecanoyl-2-9,12-octadecadienoyl-sn-glycerol-3-phosphate  (cytosol)
   Genes: PHATRDRAFT_14202

543. Phosphatidate phosphatase(16:0/18:2(9Z,12Z))
   H2O + 1-hexadecanoyl-2-9,12-octadecadienoyl-sn-glycerol-3-phosphate => Phosphate + 1,2-Diacyl-sn-glycerol(16:0/18:2(9Z,12Z))  (cytosol)
   Genes: PHATRDRAFT_43773 or PHATRDRAFT_39949 or PHATRDRAFT_40261

544. Diacylglycerol kinase(16:0/18:2(9Z,12Z))
   ATP + 1,2-Diacyl-sn-glycerol(16:0/18:2(9Z,12Z)) => H+ + ADP + 1-hexadecanoyl-2-9,12-octadecadienoyl-sn-glycerol-3-phosphate  (cytosol)
   Genes: PHATRDRAFT_14202

545. CDP-diacylglycerol synthase(16:0/18:2(9Z,12Z))
   H+ + CTP + 1-hexadecanoyl-2-9,12-octadecadienoyl-sn-glycerol-3-phosphate => Diphosphate + CDP-1,2-diacyl-sn-glycerol(16:0/18:2(9Z,12Z))  (cytosol)
   Genes: PHATRDRAFT_draft559 or PHATRDRAFT_47250

546. CDP-diacylglycerol: myo-inositol 3-phosphatidyl transferase (16:0/18:2(9Z,12Z))
   Myo-Inositol + CDP-1,2-diacyl-sn-glycerol(16:0/18:2(9Z,12Z)) => H+ + CMP + Phosphatidylinositol(16:0/18:2(9Z,12Z))  (cytosol)
   Genes: PHATRDRAFT_43010

547. Phosphatidate phosphatase(16:1(9Z)/18:2(9Z,12Z))
   H2O + 1-9-hexadecenoyl-2-9,12-octadecadienoyl-sn-glycerol-3-phosphate => Phosphate + 1,2-Diacyl-sn-glycerol(16:1(9Z)/18:2(9Z,12Z))  (cytosol)
   Genes: PHATRDRAFT_43773 or PHATRDRAFT_39949 or PHATRDRAFT_40261

548. Diacylglycerol kinase(16:1(9Z)/18:2(9Z,12Z))
   ATP + 1,2-Diacyl-sn-glycerol(16:1(9Z)/18:2(9Z,12Z)) => H+ + ADP + 1-9-hexadecenoyl-2-9,12-octadecadienoyl-sn-glycerol-3-phosphate  (cytosol)
   Genes: PHATRDRAFT_14202

549. CDP-diacylglycerol synthase(16:1(9Z)/18:2(9Z,12Z))
   H+ + CTP + 1-9-hexadecenoyl-2-9,12-octadecadienoyl-sn-glycerol-3-phosphate => Diphosphate + CDP-1,2-diacyl-sn-glycerol(16:1(9Z)/18:2(9Z,12Z))  (cytosol)
   Genes: PHATRDRAFT_draft559 or PHATRDRAFT_47250

550. CDP-diacylglycerol: myo-inositol 3-phosphatidyl transferase (16:1(9Z)/18:2(9Z,12Z))
   Myo-Inositol + CDP-1,2-diacyl-sn-glycerol(16:1(9Z)/18:2(9Z,12Z)) => H+ + CMP + Phosphatidylinositol(16:1(9Z)/18:2(9Z,12Z))  (cytosol)
   Genes: PHATRDRAFT_43010

551. Phosphatidate phosphatase(18:0/18:2(9Z,12Z))
   H2O + 1-octadecanoyl-2-9,12-octadecadienoyl-sn-glycerol-3-phosphate => Phosphate + 1,2-Diacyl-sn-glycerol(18:0/18:2(9Z,12Z))  (cytosol)
   Genes: PHATRDRAFT_43773 or PHATRDRAFT_39949 or PHATRDRAFT_40261

552. Diacylglycerol kinase(18:0/18:2(9Z,12Z))
   ATP + 1,2-Diacyl-sn-glycerol(18:0/18:2(9Z,12Z)) => H+ + ADP + 1-octadecanoyl-2-9,12-octadecadienoyl-sn-glycerol-3-phosphate  (cytosol)
   Genes: PHATRDRAFT_14202

553. Phosphatidate phosphatase(18:2(9Z,12Z)/14:0)
   H2O + 1-9,12-octadecadienoyl-2-tetradecanoyl-sn-glycerol-3-phosphate => Phosphate + 1,2-Diacyl-sn-glycerol(18:2(9Z,12Z)/14:0)  (cytosol)
   Genes: PHATRDRAFT_43773 or PHATRDRAFT_39949 or PHATRDRAFT_40261

554. Diacylglycerol kinase(18:2(9Z,12Z)/14:0)
   ATP + 1,2-Diacyl-sn-glycerol(18:2(9Z,12Z)/14:0) => H+ + ADP + 1-9,12-octadecadienoyl-2-tetradecanoyl-sn-glycerol-3-phosphate  (cytosol)
   Genes: PHATRDRAFT_14202

555. Phosphatidate phosphatase(18:2(9Z,12Z)/16:0)
   H2O + 1-9,12-octadecadienoyl-2-hexadecanoyl-sn-glycerol-3-phosphate => Phosphate + 1,2-Diacyl-sn-glycerol(18:2(9Z,12Z)/16:0)  (cytosol)
   Genes: PHATRDRAFT_43773 or PHATRDRAFT_39949 or PHATRDRAFT_40261

556. Diacylglycerol kinase(18:2(9Z,12Z)/16:0)
   ATP + 1,2-Diacyl-sn-glycerol(18:2(9Z,12Z)/16:0) => H+ + ADP + 1-9,12-octadecadienoyl-2-hexadecanoyl-sn-glycerol-3-phosphate  (cytosol)
   Genes: PHATRDRAFT_14202

557. CDP-diacylglycerol synthase(18:2(9Z,12Z)/16:0)
   H+ + CTP + 1-9,12-octadecadienoyl-2-hexadecanoyl-sn-glycerol-3-phosphate => Diphosphate + CDP-1,2-diacyl-sn-glycerol(18:2(9Z,12Z)/16:0)  (cytosol)
   Genes: PHATRDRAFT_draft559 or PHATRDRAFT_47250

558. CDP-diacylglycerol: myo-inositol 3-phosphatidyl transferase (18:2(9Z,12Z)/16:0)
   Myo-Inositol + CDP-1,2-diacyl-sn-glycerol(18:2(9Z,12Z)/16:0) => H+ + CMP + Phosphatidylinositol(18:2(9Z,12Z)/16:0)  (cytosol)
   Genes: PHATRDRAFT_43010

559. Phosphatidate phosphatase(18:2(9Z,12Z)/16:1(9Z))
   H2O + 1-9,12-octadecadienoyl-2-9-hexadecenoyl-sn-glycerol-3-phosphate => Phosphate + 1,2-Diacyl-sn-glycerol(18:2(9Z,12Z)/16:1(9Z))  (cytosol)
   Genes: PHATRDRAFT_43773 or PHATRDRAFT_39949 or PHATRDRAFT_40261

560. Diacylglycerol kinase(18:2(9Z,12Z)/16:1(9Z))
   ATP + 1,2-Diacyl-sn-glycerol(18:2(9Z,12Z)/16:1(9Z)) => H+ + ADP + 1-9,12-octadecadienoyl-2-9-hexadecenoyl-sn-glycerol-3-phosphate  (cytosol)
   Genes: PHATRDRAFT_14202

561. CDP-diacylglycerol synthase(18:2(9Z,12Z)/16:1(9Z))
   H+ + CTP + 1-9,12-octadecadienoyl-2-9-hexadecenoyl-sn-glycerol-3-phosphate => Diphosphate + CDP-1,2-diacyl-sn-glycerol(18:2(9Z,12Z)/16:1(9Z))  (cytosol)
   Genes: PHATRDRAFT_draft559 or PHATRDRAFT_47250

562. CDP-diacylglycerol: myo-inositol 3-phosphatidyl transferase (18:2(9Z,12Z)/16:1(9Z))
   Myo-Inositol + CDP-1,2-diacyl-sn-glycerol(18:2(9Z,12Z)/16:1(9Z)) => H+ + CMP + Phosphatidylinositol(18:2(9Z,12Z)/16:1(9Z))  (cytosol)
   Genes: PHATRDRAFT_43010

563. Phosphatidate phosphatase(18:2(9Z,12Z)/18:0)
   H2O + 1-9,12-octadecadienoyl-2-octadecanoyl-sn-glycerol-3-phosphate => Phosphate + 1,2-Diacyl-sn-glycerol(18:2(9Z,12Z)/18:0)  (cytosol)
   Genes: PHATRDRAFT_43773 or PHATRDRAFT_39949 or PHATRDRAFT_40261

564. Diacylglycerol kinase(18:2(9Z,12Z)/18:0)
   ATP + 1,2-Diacyl-sn-glycerol(18:2(9Z,12Z)/18:0) => H+ + ADP + 1-9,12-octadecadienoyl-2-octadecanoyl-sn-glycerol-3-phosphate  (cytosol)
   Genes: PHATRDRAFT_14202

565. Phosphatidate phosphatase(18:2(9Z,12Z)/18:1(9Z))
   H2O + 1-9,12-octadecadienoyl-2-9-octadecenoyl-sn-glycerol-3-phosphate => Phosphate + 1,2-Diacyl-sn-glycerol(18:2(9Z,12Z)/18:1(9Z))  (cytosol)
   Genes: PHATRDRAFT_43773 or PHATRDRAFT_39949 or PHATRDRAFT_40261

566. Diacylglycerol kinase(18:2(9Z,12Z)/18:1(9Z))
   ATP + 1,2-Diacyl-sn-glycerol(18:2(9Z,12Z)/18:1(9Z)) => H+ + ADP + 1-9,12-octadecadienoyl-2-9-octadecenoyl-sn-glycerol-3-phosphate  (cytosol)
   Genes: PHATRDRAFT_14202

567. Phosphatidate phosphatase(18:1(9Z)/18:2(9Z,12Z))
   H2O + 1-9-octadecenoyl-2-9,12-octadecadienoyl-sn-glycerol-3-phosphate => Phosphate + 1,2-Diacyl-sn-glycerol(18:1(9Z)/18:2(9Z,12Z))  (cytosol)
   Genes: PHATRDRAFT_43773 or PHATRDRAFT_39949 or PHATRDRAFT_40261

568. Diacylglycerol kinase(18:1(9Z)/18:2(9Z,12Z))
   ATP + 1,2-Diacyl-sn-glycerol(18:1(9Z)/18:2(9Z,12Z)) => H+ + ADP + 1-9-octadecenoyl-2-9,12-octadecadienoyl-sn-glycerol-3-phosphate  (cytosol)
   Genes: PHATRDRAFT_14202

569. Phosphatidate phosphatase(18:2(9Z,12Z)/20:5(5Z,8Z,11Z,14Z,17Z))
   H2O + 1-9,12-octadecadienoyl-2-5,8,11,14,17-eicosapentaenoyl-sn-glycerol-3-phosphate => Phosphate + 1,2-Diacyl-sn-glycerol(18:2(9Z,12Z)/20:5(5Z,8Z,11Z,14Z,17Z))  (cytosol)
   Genes: PHATRDRAFT_43773 or PHATRDRAFT_39949 or PHATRDRAFT_40261

570. Diacylglycerol kinase(18:2(9Z,12Z)/20:5(5Z,8Z,11Z,14Z,17Z))
   ATP + 1,2-Diacyl-sn-glycerol(18:2(9Z,12Z)/20:5(5Z,8Z,11Z,14Z,17Z)) => H+ + ADP + 1-9,12-octadecadienoyl-2-5,8,11,14,17-eicosapentaenoyl-sn-glycerol-3-phosphate  (cytosol)
   Genes: PHATRDRAFT_14202

571. CDP-diacylglycerol synthase(18:2(9Z,12Z)/20:5(5Z,8Z,11Z,14Z,17Z))
   H+ + CTP + 1-9,12-octadecadienoyl-2-5,8,11,14,17-eicosapentaenoyl-sn-glycerol-3-phosphate => Diphosphate + CDP-1,2-diacyl-sn-glycerol(18:2(9Z,12Z)/20:5(5Z,8Z,11Z,14Z,17Z))  (cytosol)
   Genes: PHATRDRAFT_draft559 or PHATRDRAFT_47250

572. CDP-diacylglycerol: myo-inositol 3-phosphatidyl transferase (18:2(9Z,12Z)/20:5(5Z,8Z,11Z,14Z,17Z))
   Myo-Inositol + CDP-1,2-diacyl-sn-glycerol(18:2(9Z,12Z)/20:5(5Z,8Z,11Z,14Z,17Z)) => H+ + CMP + Phosphatidylinositol(18:2(9Z,12Z)/20:5(5Z,8Z,11Z,14Z,17Z))  (cytosol)
   Genes: PHATRDRAFT_43010

573. Phosphatidate phosphatase(18:2(9Z,12Z)/22:6(4Z,7Z,10Z,13Z,16Z,19Z))
   H2O + 1-9,12-octadecadienoyl-2-4,7,10,13,16,19-docosahexaenoyl-sn-glycerol-3-phosphate => Phosphate + 1,2-Diacyl-sn-glycerol(18:2(9Z,12Z)/22:6(4Z,7Z,10Z,13Z,16Z,19Z))  (cytosol)
   Genes: PHATRDRAFT_43773 or PHATRDRAFT_39949 or PHATRDRAFT_40261

574. Diacylglycerol kinase(18:2(9Z,12Z)/22:6(4Z,7Z,10Z,13Z,16Z,19Z))
   ATP + 1,2-Diacyl-sn-glycerol(18:2(9Z,12Z)/22:6(4Z,7Z,10Z,13Z,16Z,19Z)) => H+ + ADP + 1-9,12-octadecadienoyl-2-4,7,10,13,16,19-docosahexaenoyl-sn-glycerol-3-phosphate  (cytosol)
   Genes: PHATRDRAFT_14202

575. Phosphatidate phosphatase(20:5(5Z,8Z,11Z,14Z,17Z)/18:2(9Z,12Z))
   H2O + 1-5,8,11,14,17-eicosapentaenoyl-2-9,12-octadecadienoyl-sn-glycerol-3-phosphate => Phosphate + 1,2-Diacyl-sn-glycerol(20:5(5Z,8Z,11Z,14Z,17Z)/18:2(9Z,12Z))  (cytosol)
   Genes: PHATRDRAFT_43773 or PHATRDRAFT_39949 or PHATRDRAFT_40261

576. Diacylglycerol kinase(20:5(5Z,8Z,11Z,14Z,17Z)/18:2(9Z,12Z))
   ATP + 1,2-Diacyl-sn-glycerol(20:5(5Z,8Z,11Z,14Z,17Z)/18:2(9Z,12Z)) => H+ + ADP + 1-5,8,11,14,17-eicosapentaenoyl-2-9,12-octadecadienoyl-sn-glycerol-3-phosphate  (cytosol)
   Genes: PHATRDRAFT_14202

577. CDP-diacylglycerol synthase(20:5(5Z,8Z,11Z,14Z,17Z)/18:2(9Z,12Z))
   H+ + CTP + 1-5,8,11,14,17-eicosapentaenoyl-2-9,12-octadecadienoyl-sn-glycerol-3-phosphate => Diphosphate + CDP-1,2-diacyl-sn-glycerol(20:5(5Z,8Z,11Z,14Z,17Z)/18:2(9Z,12Z))  (cytosol)
   Genes: PHATRDRAFT_draft559 or PHATRDRAFT_47250

578. CDP-diacylglycerol: myo-inositol 3-phosphatidyl transferase (20:5(5Z,8Z,11Z,14Z,17Z)/18:2(9Z,12Z))
   Myo-Inositol + CDP-1,2-diacyl-sn-glycerol(20:5(5Z,8Z,11Z,14Z,17Z)/18:2(9Z,12Z)) => H+ + CMP + Phosphatidylinositol(20:5(5Z,8Z,11Z,14Z,17Z)/18:2(9Z,12Z))  (cytosol)
   Genes: PHATRDRAFT_43010

579. Phosphatidate phosphatase(22:6(4Z,7Z,10Z,13Z,16Z,19Z)/18:2(9Z,12Z))
   H2O + 1-4,7,10,13,16,19-docosahexaenoyl-2-9,12-octadecadienoyl-sn-glycerol-3-phosphate => Phosphate + 1,2-Diacyl-sn-glycerol(22:6(4Z,7Z,10Z,13Z,16Z,19Z)/18:2(9Z,12Z))  (cytosol)
   Genes: PHATRDRAFT_43773 or PHATRDRAFT_39949 or PHATRDRAFT_40261

580. Diacylglycerol kinase(22:6(4Z,7Z,10Z,13Z,16Z,19Z)/18:2(9Z,12Z))
   ATP + 1,2-Diacyl-sn-glycerol(22:6(4Z,7Z,10Z,13Z,16Z,19Z)/18:2(9Z,12Z)) => H+ + ADP + 1-4,7,10,13,16,19-docosahexaenoyl-2-9,12-octadecadienoyl-sn-glycerol-3-phosphate  (cytosol)
   Genes: PHATRDRAFT_14202

581. Phosphatidate phosphatase(14:0/18:3(6Z,9Z,12Z))
   H2O + 1-tetradecanoyl-2-6,9,12-octadecatrienoyl-sn-glycerol-3-phosphate => Phosphate + 1,2-Diacyl-sn-glycerol(14:0/18:3(6Z,9Z,12Z))  (cytosol)
   Genes: PHATRDRAFT_43773 or PHATRDRAFT_39949 or PHATRDRAFT_40261

582. Diacylglycerol kinase(14:0/18:3(6Z,9Z,12Z))
   ATP + 1,2-Diacyl-sn-glycerol(14:0/18:3(6Z,9Z,12Z)) => H+ + ADP + 1-tetradecanoyl-2-6,9,12-octadecatrienoyl-sn-glycerol-3-phosphate  (cytosol)
   Genes: PHATRDRAFT_14202

583. Phosphatidate phosphatase(16:0/18:3(6Z,9Z,12Z))
   H2O + 1-hexadecanoyl-2-6,9,12-octadecatrienoyl-sn-glycerol-3-phosphate => Phosphate + 1,2-Diacyl-sn-glycerol(16:0/18:3(6Z,9Z,12Z))  (cytosol)
   Genes: PHATRDRAFT_43773 or PHATRDRAFT_39949 or PHATRDRAFT_40261

584. Diacylglycerol kinase(16:0/18:3(6Z,9Z,12Z))
   ATP + 1,2-Diacyl-sn-glycerol(16:0/18:3(6Z,9Z,12Z)) => H+ + ADP + 1-hexadecanoyl-2-6,9,12-octadecatrienoyl-sn-glycerol-3-phosphate  (cytosol)
   Genes: PHATRDRAFT_14202

585. Phosphatidate phosphatase(16:1(9Z)/18:3(6Z,9Z,12Z))
   H2O + 1-9-hexadecenoyl-2-6,9,12-octadecatrienoyl-sn-glycerol-3-phosphate => Phosphate + 1,2-Diacyl-sn-glycerol(16:1(9Z)/18:3(6Z,9Z,12Z))  (cytosol)
   Genes: PHATRDRAFT_43773 or PHATRDRAFT_39949 or PHATRDRAFT_40261

586. Diacylglycerol kinase(16:1(9Z)/18:3(6Z,9Z,12Z))
   ATP + 1,2-Diacyl-sn-glycerol(16:1(9Z)/18:3(6Z,9Z,12Z)) => H+ + ADP + 1-9-hexadecenoyl-2-6,9,12-octadecatrienoyl-sn-glycerol-3-phosphate  (cytosol)
   Genes: PHATRDRAFT_14202

587. Phosphatidate phosphatase(18:0/18:3(6Z,9Z,12Z))
   H2O + 1-octadecanoyl-2-6,9,12-octadecatrienoyl-sn-glycerol-3-phosphate => Phosphate + 1,2-Diacyl-sn-glycerol(18:0/18:3(6Z,9Z,12Z))  (cytosol)
   Genes: PHATRDRAFT_43773 or PHATRDRAFT_39949 or PHATRDRAFT_40261

588. Diacylglycerol kinase(18:0/18:3(6Z,9Z,12Z))
   ATP + 1,2-Diacyl-sn-glycerol(18:0/18:3(6Z,9Z,12Z)) => H+ + ADP + 1-octadecanoyl-2-6,9,12-octadecatrienoyl-sn-glycerol-3-phosphate  (cytosol)
   Genes: PHATRDRAFT_14202

589. Phosphatidate phosphatase(18:2(9Z,12Z)/18:3(6Z,9Z,12Z))
   H2O + 1-9,12-octadecadienoyl-2-6,9,12-octadecatrienoyl-sn-glycerol-3-phosphate => Phosphate + 1,2-Diacyl-sn-glycerol(18:2(9Z,12Z)/18:3(6Z,9Z,12Z))  (cytosol)
   Genes: PHATRDRAFT_43773 or PHATRDRAFT_39949 or PHATRDRAFT_40261

590. Diacylglycerol kinase(18:2(9Z,12Z)/18:3(6Z,9Z,12Z))
   ATP + 1,2-Diacyl-sn-glycerol(18:2(9Z,12Z)/18:3(6Z,9Z,12Z)) => H+ + ADP + 1-9,12-octadecadienoyl-2-6,9,12-octadecatrienoyl-sn-glycerol-3-phosphate  (cytosol)
   Genes: PHATRDRAFT_14202

591. Phosphatidate phosphatase(18:1(9Z)/18:3(6Z,9Z,12Z))
   H2O + 1-9-octadecenoyl-2-6,9,12-octadecatrienoyl-sn-glycerol-3-phosphate => Phosphate + 1,2-Diacyl-sn-glycerol(18:1(9Z)/18:3(6Z,9Z,12Z))  (cytosol)
   Genes: PHATRDRAFT_43773 or PHATRDRAFT_39949 or PHATRDRAFT_40261

592. Diacylglycerol kinase(18:1(9Z)/18:3(6Z,9Z,12Z))
   ATP + 1,2-Diacyl-sn-glycerol(18:1(9Z)/18:3(6Z,9Z,12Z)) => H+ + ADP + 1-9-octadecenoyl-2-6,9,12-octadecatrienoyl-sn-glycerol-3-phosphate  (cytosol)
   Genes: PHATRDRAFT_14202

593. Phosphatidate phosphatase(20:5(5Z,8Z,11Z,14Z,17Z)/18:3(6Z,9Z,12Z))
   H2O + 1-5,8,11,14,17-eicosapentaenoyl-2-6,9,12-octadecatrienoyl-sn-glycerol-3-phosphate => Phosphate + 1,2-Diacyl-sn-glycerol(20:5(5Z,8Z,11Z,14Z,17Z)/18:3(6Z,9Z,12Z))  (cytosol)
   Genes: PHATRDRAFT_43773 or PHATRDRAFT_39949 or PHATRDRAFT_40261

594. Diacylglycerol kinase(20:5(5Z,8Z,11Z,14Z,17Z)/18:3(6Z,9Z,12Z))
   ATP + 1,2-Diacyl-sn-glycerol(20:5(5Z,8Z,11Z,14Z,17Z)/18:3(6Z,9Z,12Z)) => H+ + ADP + 1-5,8,11,14,17-eicosapentaenoyl-2-6,9,12-octadecatrienoyl-sn-glycerol-3-phosphate  (cytosol)
   Genes: PHATRDRAFT_14202

595. Phosphatidate phosphatase(22:6(4Z,7Z,10Z,13Z,16Z,19Z)/18:3(6Z,9Z,12Z))
   H2O + 1-4,7,10,13,16,19-docosahexaenoyl-2-6,9,12-octadecatrienoyl-sn-glycerol-3-phosphate => Phosphate + 1,2-Diacyl-sn-glycerol(22:6(4Z,7Z,10Z,13Z,16Z,19Z)/18:3(6Z,9Z,12Z))  (cytosol)
   Genes: PHATRDRAFT_43773 or PHATRDRAFT_39949 or PHATRDRAFT_40261

596. Diacylglycerol kinase(22:6(4Z,7Z,10Z,13Z,16Z,19Z)/18:3(6Z,9Z,12Z))
   ATP + 1,2-Diacyl-sn-glycerol(22:6(4Z,7Z,10Z,13Z,16Z,19Z)/18:3(6Z,9Z,12Z)) => H+ + ADP + 1-4,7,10,13,16,19-docosahexaenoyl-2-6,9,12-octadecatrienoyl-sn-glycerol-3-phosphate  (cytosol)
   Genes: PHATRDRAFT_14202

597. Phosphatidate phosphatase(14:0/18:3(9Z,12Z,15Z))
   H2O + 1-tetradecanoyl-2-9,12,15-octadecatrienoyl-sn-glycerol-3-phosphate => Phosphate + 1,2-Diacyl-sn-glycerol(14:0/18:3(9Z,12Z,15Z))  (cytosol)
   Genes: PHATRDRAFT_43773 or PHATRDRAFT_39949 or PHATRDRAFT_40261

598. Diacylglycerol kinase(14:0/18:3(9Z,12Z,15Z))
   ATP + 1,2-Diacyl-sn-glycerol(14:0/18:3(9Z,12Z,15Z)) => H+ + ADP + 1-tetradecanoyl-2-9,12,15-octadecatrienoyl-sn-glycerol-3-phosphate  (cytosol)
   Genes: PHATRDRAFT_14202

599. Phosphatidate phosphatase(16:0/18:3(9Z,12Z,15Z))
   H2O + 1-hexadecanoyl-2-9,12,15-octadecatrienoyl-sn-glycerol-3-phosphate => Phosphate + 1,2-Diacyl-sn-glycerol(16:0/18:3(9Z,12Z,15Z))  (cytosol)
   Genes: PHATRDRAFT_43773 or PHATRDRAFT_39949 or PHATRDRAFT_40261

600. Diacylglycerol kinase(16:0/18:3(9Z,12Z,15Z))
   ATP + 1,2-Diacyl-sn-glycerol(16:0/18:3(9Z,12Z,15Z)) => H+ + ADP + 1-hexadecanoyl-2-9,12,15-octadecatrienoyl-sn-glycerol-3-phosphate  (cytosol)
   Genes: PHATRDRAFT_14202

601. Phosphatidate phosphatase(16:1(9Z)/18:3(9Z,12Z,15Z))
   H2O + 1-9-hexadecenoyl-2-9,12,15-octadecatrienoyl-sn-glycerol-3-phosphate => Phosphate + 1,2-Diacyl-sn-glycerol(16:1(9Z)/18:3(9Z,12Z,15Z))  (cytosol)
   Genes: PHATRDRAFT_43773 or PHATRDRAFT_39949 or PHATRDRAFT_40261

602. Diacylglycerol kinase(16:1(9Z)/18:3(9Z,12Z,15Z))
   ATP + 1,2-Diacyl-sn-glycerol(16:1(9Z)/18:3(9Z,12Z,15Z)) => H+ + ADP + 1-9-hexadecenoyl-2-9,12,15-octadecatrienoyl-sn-glycerol-3-phosphate  (cytosol)
   Genes: PHATRDRAFT_14202

603. Phosphatidate phosphatase(18:0/18:3(9Z,12Z,15Z))
   H2O + 1-octadecanoyl-2-9,12,15-octadecatrienoyl-sn-glycerol-3-phosphate => Phosphate + 1,2-Diacyl-sn-glycerol(18:0/18:3(9Z,12Z,15Z))  (cytosol)
   Genes: PHATRDRAFT_43773 or PHATRDRAFT_39949 or PHATRDRAFT_40261

604. Diacylglycerol kinase(18:0/18:3(9Z,12Z,15Z))
   ATP + 1,2-Diacyl-sn-glycerol(18:0/18:3(9Z,12Z,15Z)) => H+ + ADP + 1-octadecanoyl-2-9,12,15-octadecatrienoyl-sn-glycerol-3-phosphate  (cytosol)
   Genes: PHATRDRAFT_14202

605. Phosphatidate phosphatase(18:2(9Z,12Z)/18:3(9Z,12Z,15Z))
   H2O + 1-9,12-octadecadienoyl-2-9,12,15-octadecatrienoyl-sn-glycerol-3-phosphate => Phosphate + 1,2-Diacyl-sn-glycerol(18:2(9Z,12Z)/18:3(9Z,12Z,15Z))  (cytosol)
   Genes: PHATRDRAFT_43773 or PHATRDRAFT_39949 or PHATRDRAFT_40261

606. Diacylglycerol kinase(18:2(9Z,12Z)/18:3(9Z,12Z,15Z))
   ATP + 1,2-Diacyl-sn-glycerol(18:2(9Z,12Z)/18:3(9Z,12Z,15Z)) => H+ + ADP + 1-9,12-octadecadienoyl-2-9,12,15-octadecatrienoyl-sn-glycerol-3-phosphate  (cytosol)
   Genes: PHATRDRAFT_14202

607. Phosphatidate phosphatase(18:1(9Z)/18:3(9Z,12Z,15Z))
   H2O + 1-9-octadecenoyl-2-9,12,15-octadecatrienoyl-sn-glycerol-3-phosphate => Phosphate + 1,2-Diacyl-sn-glycerol(18:1(9Z)/18:3(9Z,12Z,15Z))  (cytosol)
   Genes: PHATRDRAFT_43773 or PHATRDRAFT_39949 or PHATRDRAFT_40261

608. Diacylglycerol kinase(18:1(9Z)/18:3(9Z,12Z,15Z))
   ATP + 1,2-Diacyl-sn-glycerol(18:1(9Z)/18:3(9Z,12Z,15Z)) => H+ + ADP + 1-9-octadecenoyl-2-9,12,15-octadecatrienoyl-sn-glycerol-3-phosphate  (cytosol)
   Genes: PHATRDRAFT_14202

609. Phosphatidate phosphatase(20:5(5Z,8Z,11Z,14Z,17Z)/18:3(9Z,12Z,15Z))
   H2O + 1-5,8,11,14,17-eicosapentaenoyl-2-9,12,15-octadecatrienoyl-sn-glycerol-3-phosphate => Phosphate + 1,2-Diacyl-sn-glycerol(20:5(5Z,8Z,11Z,14Z,17Z)/18:3(9Z,12Z,15Z))  (cytosol)
   Genes: PHATRDRAFT_43773 or PHATRDRAFT_39949 or PHATRDRAFT_40261

610. Diacylglycerol kinase(20:5(5Z,8Z,11Z,14Z,17Z)/18:3(9Z,12Z,15Z))
   ATP + 1,2-Diacyl-sn-glycerol(20:5(5Z,8Z,11Z,14Z,17Z)/18:3(9Z,12Z,15Z)) => H+ + ADP + 1-5,8,11,14,17-eicosapentaenoyl-2-9,12,15-octadecatrienoyl-sn-glycerol-3-phosphate  (cytosol)
   Genes: PHATRDRAFT_14202

611. Phosphatidate phosphatase(22:6(4Z,7Z,10Z,13Z,16Z,19Z)/18:3(9Z,12Z,15Z))
   H2O + 1-4,7,10,13,16,19-docosahexaenoyl-2-9,12,15-octadecatrienoyl-sn-glycerol-3-phosphate => Phosphate + 1,2-Diacyl-sn-glycerol(22:6(4Z,7Z,10Z,13Z,16Z,19Z)/18:3(9Z,12Z,15Z))  (cytosol)
   Genes: PHATRDRAFT_43773 or PHATRDRAFT_39949 or PHATRDRAFT_40261

612. Diacylglycerol kinase(22:6(4Z,7Z,10Z,13Z,16Z,19Z)/18:3(9Z,12Z,15Z))
   ATP + 1,2-Diacyl-sn-glycerol(22:6(4Z,7Z,10Z,13Z,16Z,19Z)/18:3(9Z,12Z,15Z)) => H+ + ADP + 1-4,7,10,13,16,19-docosahexaenoyl-2-9,12,15-octadecatrienoyl-sn-glycerol-3-phosphate  (cytosol)
   Genes: PHATRDRAFT_14202

613. Phosphatidate phosphatase(14:0/20:4(5Z,8Z,11Z,14Z))
   H2O + 1-tetradecanoyl-2-5,8,11,14-eicosatetraenoyl-sn-glycerol-3-phosphate => Phosphate + 1,2-Diacyl-sn-glycerol(14:0/20:4(5Z,8Z,11Z,14Z))  (cytosol)
   Genes: PHATRDRAFT_43773 or PHATRDRAFT_39949 or PHATRDRAFT_40261

614. Diacylglycerol kinase(14:0/20:4(5Z,8Z,11Z,14Z))
   ATP + 1,2-Diacyl-sn-glycerol(14:0/20:4(5Z,8Z,11Z,14Z)) => H+ + ADP + 1-tetradecanoyl-2-5,8,11,14-eicosatetraenoyl-sn-glycerol-3-phosphate  (cytosol)
   Genes: PHATRDRAFT_14202

615. Phosphatidate phosphatase(16:0/20:4(5Z,8Z,11Z,14Z))
   H2O + 1-hexadecanoyl-2-5,8,11,14-eicosatetraenoyl-sn-glycerol-3-phosphate => Phosphate + 1,2-Diacyl-sn-glycerol(16:0/20:4(5Z,8Z,11Z,14Z))  (cytosol)
   Genes: PHATRDRAFT_43773 or PHATRDRAFT_39949 or PHATRDRAFT_40261

616. Diacylglycerol kinase(16:0/20:4(5Z,8Z,11Z,14Z))
   ATP + 1,2-Diacyl-sn-glycerol(16:0/20:4(5Z,8Z,11Z,14Z)) => H+ + ADP + 1-hexadecanoyl-2-5,8,11,14-eicosatetraenoyl-sn-glycerol-3-phosphate  (cytosol)
   Genes: PHATRDRAFT_14202

617. Phosphatidate phosphatase(16:1(9Z)/20:4(5Z,8Z,11Z,14Z))
   H2O + 1-9-hexadecenoyl-2-5,8,11,14-eicosatetraenoyl-sn-glycerol-3-phosphate => Phosphate + 1,2-Diacyl-sn-glycerol(16:1(9Z)/20:4(5Z,8Z,11Z,14Z))  (cytosol)
   Genes: PHATRDRAFT_43773 or PHATRDRAFT_39949 or PHATRDRAFT_40261

618. Diacylglycerol kinase(16:1(9Z)/20:4(5Z,8Z,11Z,14Z))
   ATP + 1,2-Diacyl-sn-glycerol(16:1(9Z)/20:4(5Z,8Z,11Z,14Z)) => H+ + ADP + 1-9-hexadecenoyl-2-5,8,11,14-eicosatetraenoyl-sn-glycerol-3-phosphate  (cytosol)
   Genes: PHATRDRAFT_14202

619. Phosphatidate phosphatase(18:0/20:4(5Z,8Z,11Z,14Z))
   H2O + 1-octadecanoyl-2-5,8,11,14-eicosatetraenoyl-sn-glycerol-3-phosphate => Phosphate + 1,2-Diacyl-sn-glycerol(18:0/20:4(5Z,8Z,11Z,14Z))  (cytosol)
   Genes: PHATRDRAFT_43773 or PHATRDRAFT_39949 or PHATRDRAFT_40261

620. Diacylglycerol kinase(18:0/20:4(5Z,8Z,11Z,14Z))
   ATP + 1,2-Diacyl-sn-glycerol(18:0/20:4(5Z,8Z,11Z,14Z)) => H+ + ADP + 1-octadecanoyl-2-5,8,11,14-eicosatetraenoyl-sn-glycerol-3-phosphate  (cytosol)
   Genes: PHATRDRAFT_14202

621. Phosphatidate phosphatase(18:2(9Z,12Z)/20:4(5Z,8Z,11Z,14Z))
   H2O + 1-9,12-octadecadienoyl-2-5,8,11,14-eicosatetraenoyl-sn-glycerol-3-phosphate => Phosphate + 1,2-Diacyl-sn-glycerol(18:2(9Z,12Z)/20:4(5Z,8Z,11Z,14Z))  (cytosol)
   Genes: PHATRDRAFT_43773 or PHATRDRAFT_39949 or PHATRDRAFT_40261

622. Diacylglycerol kinase(18:2(9Z,12Z)/20:4(5Z,8Z,11Z,14Z))
   ATP + 1,2-Diacyl-sn-glycerol(18:2(9Z,12Z)/20:4(5Z,8Z,11Z,14Z)) => H+ + ADP + 1-9,12-octadecadienoyl-2-5,8,11,14-eicosatetraenoyl-sn-glycerol-3-phosphate  (cytosol)
   Genes: PHATRDRAFT_14202

623. Phosphatidate phosphatase(18:1(9Z)/20:4(5Z,8Z,11Z,14Z))
   H2O + 1-9-octadecenoyl-2-5,8,11,14-eicosatetraenoyl-sn-glycerol-3-phosphate => Phosphate + 1,2-Diacyl-sn-glycerol(18:1(9Z)/20:4(5Z,8Z,11Z,14Z))  (cytosol)
   Genes: PHATRDRAFT_43773 or PHATRDRAFT_39949 or PHATRDRAFT_40261

624. Diacylglycerol kinase(18:1(9Z)/20:4(5Z,8Z,11Z,14Z))
   ATP + 1,2-Diacyl-sn-glycerol(18:1(9Z)/20:4(5Z,8Z,11Z,14Z)) => H+ + ADP + 1-9-octadecenoyl-2-5,8,11,14-eicosatetraenoyl-sn-glycerol-3-phosphate  (cytosol)
   Genes: PHATRDRAFT_14202

625. Phosphatidate phosphatase(20:5(5Z,8Z,11Z,14Z,17Z)/20:4(5Z,8Z,11Z,14Z))
   H2O + 1-5,8,11,14,17-eicosapentaenoyl-2-5,8,11,14-eicosatetraenoyl-sn-glycerol-3-phosphate => Phosphate + 1,2-Diacyl-sn-glycerol(20:5(5Z,8Z,11Z,14Z,17Z)/20:4(5Z,8Z,11Z,14Z))  (cytosol)
   Genes: PHATRDRAFT_43773 or PHATRDRAFT_39949 or PHATRDRAFT_40261

626. Diacylglycerol kinase(20:5(5Z,8Z,11Z,14Z,17Z)/20:4(5Z,8Z,11Z,14Z))
   ATP + 1,2-Diacyl-sn-glycerol(20:5(5Z,8Z,11Z,14Z,17Z)/20:4(5Z,8Z,11Z,14Z)) => H+ + ADP + 1-5,8,11,14,17-eicosapentaenoyl-2-5,8,11,14-eicosatetraenoyl-sn-glycerol-3-phosphate  (cytosol)
   Genes: PHATRDRAFT_14202

627. Phosphatidate phosphatase(22:6(4Z,7Z,10Z,13Z,16Z,19Z)/20:4(5Z,8Z,11Z,14Z))
   H2O + 1-4,7,10,13,16,19-docosahexaenoyl-2-5,8,11,14-eicosatetraenoyl-sn-glycerol-3-phosphate => Phosphate + 1,2-Diacyl-sn-glycerol(22:6(4Z,7Z,10Z,13Z,16Z,19Z)/20:4(5Z,8Z,11Z,14Z))  (cytosol)
   Genes: PHATRDRAFT_43773 or PHATRDRAFT_39949 or PHATRDRAFT_40261

628. Diacylglycerol kinase(22:6(4Z,7Z,10Z,13Z,16Z,19Z)/20:4(5Z,8Z,11Z,14Z))
   ATP + 1,2-Diacyl-sn-glycerol(22:6(4Z,7Z,10Z,13Z,16Z,19Z)/20:4(5Z,8Z,11Z,14Z)) => H+ + ADP + 1-4,7,10,13,16,19-docosahexaenoyl-2-5,8,11,14-eicosatetraenoyl-sn-glycerol-3-phosphate  (cytosol)
   Genes: PHATRDRAFT_14202

Subsystem: Phosphoglycerolipid metabolism